AGORA2 Bacteroides sp 3 1 23: Tryptophan metabolism
Organism: Bacteroides sp 3 1 23
10 reactions and 14 genes.

- chorismate + L-glutamine -> anthranilate + L-glutamate + H+ + Pyruvate in the cytosol. anthranilate synthase (EC 4.1.3.27), encoded by 457390.3.4735_1.peg or 457390.3.4736_2.peg.
- anthranilate + 5-Phospho-alpha-D-ribose 1-diphosphate -> Diphosphate + N-(5-Phospho-D-ribosyl)anthranilate in the cytosol. anthranilate phosphoribosyltransferase (EC 2.4.2.18), encoded by 457390.3.4737_5.peg.
- N-(5-Phospho-D-ribosyl)anthranilate <-> 1-(2-Carboxyphenylamino)-1-deoxy-D-ribulose 5-phosphate in the cytosol. phosphoribosylanthranilate isomerase (EC 5.3.1.24), encoded by 457390.3.4739_6.peg.
- 1-(2-Carboxyphenylamino)-1-deoxy-D-ribulose 5-phosphate + H+ -> C-(3-Indolyl)-glycerol 3-phosphate + CO2 + H2O in the cytosol. indole-3-glycerol-phosphate synthase (EC 4.1.1.48), encoded by 457390.3.4738_9.peg.
- C-(3-Indolyl)-glycerol 3-phosphate + L-serine -> Glyceraldehyde 3-phosphate + H2O + L-tryptophan in the cytosol. tryptophan synthase (indoleglycerol phosphate) (EC 4.2.1.20), encoded by 457390.3.4734_11.peg or 457390.3.4740_10.peg.
- H2O + L-tryptophan -> Indole + Ammonium + Pyruvate in the cytosol. Tryptophanase (L-tryptophan) irreversible, encoded by 457390.3.peg.1469.
- Indole + L-serine -> H2O + L-tryptophan in the cytosol. tryptophan synthase (indole) (EC 4.2.1.122, 4.2.1.20), encoded by 457390.3.peg.4734 and 457390.3.peg.4740.
- 2-Oxoglutarate + L-tryptophan <-> L-glutamate + Indolepyruvate in the cytosol. tryptophan transaminase (EC 2.6.1.27), encoded by 457390.3.peg.995 or 457390.3.peg.2518.
- C-(3-Indolyl)-glycerol 3-phosphate -> Glyceraldehyde 3-phosphate + Indole in the cytosol. tryptophan synthase (indoleglycerol phosphate) (EC 4.1.2.8, 4.2.1.20), encoded by 457390.3.peg.4734 and 457390.3.peg.4740.
- chorismate + Ammonium -> anthranilate + H2O + H+ + Pyruvate in the cytosol. anthranilate synthase 2 (EC 4.1.3.27), encoded by 457390.3.peg.4735 and 457390.3.peg.4736.

Genes: 457390.3.4737_5.peg, 457390.3.4735_1.peg, 457390.3.4736_2.peg, 457390.3.peg.4735, 457390.3.peg.4736, 457390.3.4738_9.peg, 457390.3.4739_6.peg, 457390.3.peg.1469, 457390.3.4734_11.peg, 457390.3.4740_10.peg, 457390.3.peg.4734, 457390.3.peg.4740, 457390.3.peg.995, 457390.3.peg.2518